One subsystem of Path2Models BMID000000142594, a genome-scale metabolic model of Pseudomonas aeruginosa B136-33: 14 reactions and 11 genes.
The model assigns no subsystems; reactions are grouped by the KEGG pathway of their KEGG reaction, so a group may be only a fragment of its pathway. Arrows are two-way because the pipeline did not curate directions.

reaction | equation | compartment | EC | gene rule | PMID
UDP-N-acetylmuramoyl-L-alanyl-D-glutamyl-meso-2,6-diaminoheptanedioate:D-alanyl-D-alanine ligase(ADP-forming) | H(+) + UDP-N-acetylmuramoyl-L-alanyl-D-glutamyl-6-carboxy-L-lysyl-D-alanyl-D-alanine + ADP + phosphate <-> UDP-N-acetylmuramoyl-L-alanyl-D-gamma-glutamyl-meso-2,6-diaminoheptanedioate(4-) + ATP + D-alanyl-D-alanine | intracellular | 6.3.2.10, 6.3.2.15 | G655_22710 | -
D-alanine:D-alanine ligase (ADP-forming) | H(+) + D-alanyl-D-alanine + ADP + phosphate <-> 2 D-alanine zwitterion + ATP | intracellular | 6.3.2.4 | G655_03700 or G655_22680 | -
UDP-N-acetylmuramoyl-L-alanyl-D-glutamyl-L-lysine:alanyl-D-alanine ligase (ADP-forming) | H(+) + ADP + UDP-N-acetyl-alpha-D-muramoyl-L-alanyl-gamma-D-glutamyl-L-lysyl-D-alanyl-D-alanine + phosphate <-> ATP + D-alanyl-D-alanine + UDP-N-acetylmuramoyl-L-alanyl-D-gamma-glutamyl-L-lysine(3-) | intracellular | 6.3.2.10 | G655_22710 | -
UDP-N-acetylmuramoyl-L-alanyl-D-glutamate:(L)-meso-2,6-diaminoheptanedioate gamma-ligase (ADP-forming) | H(+) + UDP-N-acetylmuramoyl-L-alanyl-D-gamma-glutamyl-meso-2,6-diaminoheptanedioate(4-) + ADP + phosphate <-> ATP + meso-2,6-diaminopimelic acid dizwitterion + UDP-N-acetylmuramoyl-L-alanyl-D-glutamate(4-) | intracellular | 6.3.2.13 | G655_22715 | -
UDP-N-acetylmuramoyl-L-alanine:D-glutamate ligase(ADP-forming) | H(+) + ADP + phosphate + UDP-N-acetylmuramoyl-L-alanyl-D-glutamate(4-) <-> UDP-N-acetylmuramoyl-L-alaninate(3-) + ATP + D-glutamate | intracellular | 6.3.2.9 | G655_22700 | -
UDP-N-acetylmuramate:L-alanine ligase (ADP-forming) | H(+) + UDP-N-acetylmuramoyl-L-alaninate(3-) + ADP + phosphate <-> ATP + L-alanine zwitterion + UDP-N-acetyl-alpha-D-muramate | intracellular | 6.3.2.8 | G655_22685 | -
UDP-N-acetylmuramate:NADP+ oxidoreductase | H(+) + NADH(2-) + UDP-N-acetyl-3-O-(1-carboxylatovinyl)-alpha-D-glucosamine <-> UDP-N-acetyl-alpha-D-muramate + NAD(+) | intracellular | 1.1.1.158 | G655_09905 | -
UDP-N-acetylmuramate:NADP+ oxidoreductase | H(+) + UDP-N-acetyl-3-O-(1-carboxylatovinyl)-alpha-D-glucosamine + NADPH <-> NADP(+) + UDP-N-acetyl-alpha-D-muramate | intracellular | 1.1.1.158 | G655_09905 | -
undecaprenyl-diphosphate phosphohydrolase | H2O + Undecaprenyl diphosphate <-> H(+) + ditrans,octacis-undecaprenyl phosphate + phosphate | intracellular | 3.6.1.27 | G655_15315 | -
UDPMurAc(oyl-L-Ala-D-gamma-Glu-L-Lys-D-Ala-D-Ala):undecaprenyl-phosphate phospho-N-acetylmuramoyl-pentapeptide-transferase | undecaprenyldiphosphonato-N-acetylmuramoyl-L-alanyl-D-gamma-glutamyl-L-lysyl-D-alanyl-D-alanine + UMP(2-) <-> UDP-N-acetyl-alpha-D-muramoyl-L-alanyl-gamma-D-glutamyl-L-lysyl-D-alanyl-D-alanine + ditrans,octacis-undecaprenyl phosphate | intracellular | 2.7.8.13 | G655_22705 | -
UDP-N-acetylmuramoyl-L-alanyl-gamma-D-glutamyl-meso-2,6-diaminopimeloyl-D-alanyl-D-alanine:undecaprenyl-phosphate phospho-N-acetylmuramoyl-pentapeptide-transferase | UDP-N-acetylmuramoyl-L-alanyl-D-glutamyl-6-carboxy-L-lysyl-D-alanyl-D-alanine + ditrans,octacis-undecaprenyl phosphate <-> N-acetylmuramoyl-L-alanyl-D-glutamyl-meso-2,6-diaminopimelyl-D-alanyl-D-alanine-diphosphoundecaprenol + UMP(2-) | intracellular | 2.7.8.13 | G655_22705 | -
UDP-N-acetyl-D-glucosamine:undecaprenyl-diphospho-N-acetylmuramoyl-L-alanyl-gamma-D-glutamyl-meso-2,6-diaminopimeloyl-D-alanyl-D-alanine 4-beta-N-acetylglucosaminlytransferase | H(+) + N-acetylmuramoyl-L-alanyl-D-glutamyl-meso-2,6-diaminopimelyl-D-alanyl-D-alanine-diphosphoundecaprenyl-N-acetylglucosamine + UDP <-> N-acetylmuramoyl-L-alanyl-D-glutamyl-meso-2,6-diaminopimelyl-D-alanyl-D-alanine-diphosphoundecaprenol + UDP-N-acetyl-alpha-D-glucosamine(2-) | intracellular | 2.4.1.227 | G655_22690 | -
Phosphoenolpyruvate:UDP-N-acetyl-D-glucosamine 1-carboxyvinyl-transferase | UDP-N-acetyl-alpha-D-glucosamine(2-) + phosphoenolpyruvate <-> UDP-N-acetyl-3-O-(1-carboxylatovinyl)-alpha-D-glucosamine + phosphate | intracellular | 2.5.1.7 | G655_22880 | -
UDP-N-acetyl-D-glucosamine:N-acetyl-alpha-D-muramyl(oyl-L-Ala-gamma-D-Glu-L-Lys-D-Ala-D-Ala)-diphosphoundecaprenol 4-beta-N-acetylglucosaminlytransferase | H(+) + undecaprenyldiphosphonato-N-acetyl-(N-acetylglucosaminyl)muramoyl-L-alanyl-gamma-D-glutamyl-L-lysyl-D-alanyl-D-alanine + UDP <-> undecaprenyldiphosphonato-N-acetylmuramoyl-L-alanyl-D-gamma-glutamyl-L-lysyl-D-alanyl-D-alanine + UDP-N-acetyl-alpha-D-glucosamine(2-) | intracellular | 2.4.1.227 | G655_22690 | -

Subsystem: Peptidoglycan biosynthesis